3,4,6-trichlorocatechol degradation in an organism or community that the file does not name
Subsystem of GCA_013393365.1 (dienerlab/2026_strain_course), a genome-scale metabolic model of an organism or community that the file does not name. It holds 3 reactions and 1 gene.

1. 3-oxoadipate:NAD+ oxidoreductase, EC 1.3.1.32
   H+ + NADH + Maleylacetate → NAD + 3-Oxoadipate  (cytosol)
   Genes: AP022321_1_1345
   KEGG R02988; MetaNetX MNXR107871

2. 3-oxoadipate:NADP+ oxidoreductase, EC 1.3.1.32
   H+ + NADPH + Maleylacetate → NADP + 3-Oxoadipate  (cytosol)
   Genes: AP022321_1_1345
   KEGG R02989; MetaNetX MNXR107872

3. maleylacetate reductase, EC 1.3.1.32
   H+ + NADH + 5-Methylmaleylacetate → NAD + 2-Methyl-3-oxoadipate  (cytosol)
   Genes: AP022321_1_1345